Nucleotide metabolism - Streptococcus pyogenes MGAS10394 (serotype M6)
KEGG pathway spa01232
Organism: Streptococcus pyogenes MGAS10394 (serotype M6) (Prokaryotes > Bacteria > Bacilli > Streptococcus)
Genes are placed on KEGG's reference pathway by orthology. The organism may not use every step.
Class: Pathway map

Guanine ribonucleotide biosynthesis, IMP => GDP,GTP (module M00050, partly present):
(1) IMP => Xanthosine 5'-phosphate. IMP + NAD+ + H2O <=> Xanthosine 5'-phosphate + NADH + H+ (R01130, EC 1.1.1.205). Catalysed by IMP dehydrogenase: M6_Spy1875.
(2) Xanthosine 5'-phosphate => GMP. ATP + Xanthosine 5'-phosphate + Ammonia <=> AMP + Diphosphate + GMP (R01230, EC 6.3.5.2). Catalysed by GMP synthase (glutamine-hydrolysing): M6_Spy0908. Alternatively: ATP + Xanthosine 5'-phosphate + L-Glutamine + H2O <=> AMP + Diphosphate + GMP + L-Glutamate (R01231, EC 6.3.5.2). Catalysed by GMP synthase (glutamine-hydrolysing): M6_Spy0908.
(3) GMP <=> GDP. ATP + GMP <=> ADP + GDP (R00332, EC 2.7.4.8). Catalysed by guanylate kinase: M6_Spy1387.
(4) GDP <=> GTP. Reaction R00330. No gene is listed for this step.

Deoxyribonucleotide biosynthesis, ADP/GDP/CDP/UDP => dATP/dGTP/dCTP/dUTP (module M00053, partly present):
(1) ADP => dADP. dADP + Thioredoxin disulfide + H2O <=> Thioredoxin + ADP (R02017, EC 1.17.4.1). Catalysed by ribonucleoside-diphosphate reductase alpha chain: M6_Spy0374, M6_Spy1097; ribonucleoside-diphosphate reductase beta chain: M6_Spy0372, M6_Spy1098.
(2) dADP <=> dATP. Reaction R01137. No gene is listed for this step.
(3) New starting compound: GDP => dGDP. dGDP + Thioredoxin disulfide + H2O <=> GDP + Thioredoxin (R02019, EC 1.17.4.1). Catalysed by ribonucleoside-diphosphate reductase alpha chain: M6_Spy0374, M6_Spy1097; ribonucleoside-diphosphate reductase beta chain: M6_Spy0372, M6_Spy1098.
(4) dGDP <=> dGTP. Reaction R01857. No gene is listed for this step.
(5) New starting compound: CDP => dCDP. dCDP + Thioredoxin disulfide + H2O <=> Thioredoxin + CDP (R02024, EC 1.17.4.1). Catalysed by ribonucleoside-diphosphate reductase alpha chain: M6_Spy0374, M6_Spy1097; ribonucleoside-diphosphate reductase beta chain: M6_Spy0372, M6_Spy1098.
(6) dCDP <=> dCTP. Reaction R02326. No gene is listed for this step.
(7) New starting compound: UDP <=> dUDP. dUDP + Thioredoxin disulfide + H2O <=> Thioredoxin + UDP (R02018, EC 1.17.4.1). Catalysed by ribonucleoside-diphosphate reductase alpha chain: M6_Spy0374, M6_Spy1097; ribonucleoside-diphosphate reductase beta chain: M6_Spy0372, M6_Spy1098.
(8) dUDP <=> dUTP. Reaction R02331. No gene is listed for this step.

Pyrimidine deoxyribonucleotide biosynthesis, UDP => dTTP (module M00938, partly present):
(1) UDP <=> dUDP. Reaction R02018 (M6_Spy0374, M6_Spy1097, M6_Spy0372, M6_Spy1098), as in step 7 of module M00053.
(2) dUDP <=> dUTP. Reaction R02331. No gene is listed for this step.
(3) dUTP => dUMP. dUTP + H2O <=> dUMP + Diphosphate (R02100, EC 3.6.1.23). Catalysed by dUTP diphosphatase: M6_Spy0230.
(4) dUMP => dTMP. dUMP + 5,10-Methylenetetrahydrofolate <=> Dihydrofolate + dTMP (R02101, EC 2.1.1.45). Catalysed by thymidylate synthase: M6_Spy0705.
(5) dTMP => dTDP. ATP + dTMP <=> ADP + dTDP (R02094, EC 2.7.4.9). Catalysed by dTMP kinase: M6_Spy0356.
(6) dTDP <=> dTTP. Reaction R02093. No gene is listed for this step.

Adenine ribonucleotide biosynthesis, IMP => ADP,ATP (module M00049, partly present):
(1) IMP => N6-(1,2-Dicarboxyethyl)-AMP. GTP + IMP + L-Aspartate <=> GDP + Orthophosphate + N6-(1,2-Dicarboxyethyl)-AMP (R01135, EC 6.3.4.4). Catalysed by adenylosuccinate synthase: M6_Spy0183.
(2) N6-(1,2-Dicarboxyethyl)-AMP => AMP. N6-(1,2-Dicarboxyethyl)-AMP <=> Fumarate + AMP (R01083, EC 4.3.2.2). Catalysed by adenylosuccinate lyase: M6_Spy0082.
(3) AMP <=> ADP. ATP + AMP <=> 2 ADP (R00127, EC 2.7.4.3). Catalysed by adenylate kinase: M6_Spy0114.
(4) ADP <=> ATP. Reaction R00331. No gene is listed for this step.

Pyrimidine ribonucleotide biosynthesis, UMP => UDP/UTP,CDP/CTP (module M00052, partly present):
(1) UMP <=> UDP. ATP + UMP <=> ADP + UDP (R00158, EC 2.7.4.22). Catalysed by uridylate kinase: M6_Spy0404.
(2) UDP <=> UTP. Reaction R00156. No gene is listed for this step.
(3) UTP => CTP. ATP + UTP + Ammonia <=> ADP + Orthophosphate + CTP (R00571, EC 6.3.4.2). Catalysed by CTP synthase: M6_Spy1618. Alternatively: ATP + UTP + L-Glutamine + H2O <=> ADP + Orthophosphate + CTP + L-Glutamate (R00573, EC 6.3.4.2). Catalysed by CTP synthase: M6_Spy1618.
(4) CTP <=> CDP. Reaction R00570. No gene is listed for this step.

Guanine ribonucleotide degradation, GMP => Urate (module M00959, partly present):
(1) GMP => Guanosine. GMP + H2O <=> Guanosine + Orthophosphate (R01227, EC 3.1.3.5). Catalysed by 5'-nucleotidase: M6_Spy0695.
(2) Guanosine <=> Guanine. Guanosine + Orthophosphate <=> Guanine + alpha-D-Ribose 1-phosphate (R02147, EC 2.4.2.1). Catalysed by purine-nucleoside phosphorylase: M6_Spy0715; purine-nucleoside phosphorylase: M6_Spy0716.
(3) Guanine => Xanthine. Reaction R01676. No gene is listed for this step.
(4) Xanthine => Urate. Reaction R02103 or R02107. No gene is listed for this step.

Further reactions:
  IMP => Inosine. IMP + H2O <=> Inosine + Orthophosphate (R01126, EC 3.1.3.5). Catalysed by 5'-nucleotidase: M6_Spy0695.
  AMP => Adenosine. AMP + H2O <=> Adenosine + Orthophosphate (R00183, EC 3.1.3.5). Catalysed by 5'-nucleotidase: M6_Spy0695.
  Inosine <=> Hypoxanthine. Inosine + Orthophosphate <=> Hypoxanthine + alpha-D-Ribose 1-phosphate (R01863, EC 2.4.2.1). Catalysed by purine-nucleoside phosphorylase: M6_Spy0715; purine-nucleoside phosphorylase: M6_Spy0716.
  Adenine <=> AMP. AMP + Diphosphate <=> Adenine + 5-Phospho-alpha-D-ribose 1-diphosphate (R00190, EC 2.4.2.7). Catalysed by adenine phosphoribosyltransferase: M6_Spy0754.
  Hypoxanthine => IMP. IMP + Diphosphate <=> Hypoxanthine + 5-Phospho-alpha-D-ribose 1-diphosphate (R01132, EC 2.4.2.8). Catalysed by hypoxanthine phosphoribosyltransferase: M6_Spy0012.
  GMP => IMP. IMP + Ammonia + NADP+ <=> GMP + NADPH + H+ (R01134, EC 1.7.1.7). Catalysed by GMP reductase: M6_Spy0853.
  dGMP => Deoxyguanosine. dGMP + H2O <=> Deoxyguanosine + Orthophosphate (R01968, EC 3.1.3.5). Catalysed by 5'-nucleotidase: M6_Spy0695.
  Deoxyguanosine <=> Guanine. Deoxyguanosine + Orthophosphate <=> Guanine + 2-Deoxy-D-ribose 1-phosphate (R01969, EC 2.4.2.1). Catalysed by purine-nucleoside phosphorylase: M6_Spy0715; purine-nucleoside phosphorylase: M6_Spy0716.
  Guanine => GMP. GMP + Diphosphate <=> Guanine + 5-Phospho-alpha-D-ribose 1-diphosphate (R01229, EC 2.4.2.22, 2.4.2.8). Catalysed by hypoxanthine phosphoribosyltransferase: M6_Spy0012; xanthine phosphoribosyltransferase: M6_Spy0854.
  dGMP <=> dGDP. ATP + dGMP <=> ADP + dGDP (R02090, EC 2.7.4.8). Catalysed by guanylate kinase: M6_Spy1387.
  Uracil => UMP. UMP + Diphosphate <=> Uracil + 5-Phospho-alpha-D-ribose 1-diphosphate (R00966, EC 2.4.2.9). Catalysed by uracil phosphoribosyltransferase: M6_Spy0353; pyrimidine operon attenuation protein / uracil phosphoribosyltransferase: M6_Spy0657.
  UMP => Uridine. UMP + H2O <=> Uridine + Orthophosphate (R00963, EC 3.1.3.5). Catalysed by 5'-nucleotidase: M6_Spy0695.
  Uridine => UMP. ATP + Uridine <=> ADP + UMP (R00964, EC 2.7.1.48). Catalysed by uridine kinase: M6_Spy1090.
  Uridine => UMP. GTP + Uridine <=> GDP + UMP (R00968, EC 2.7.1.48). Catalysed by uridine kinase: M6_Spy1090.
  Uridine <=> Uracil. Uridine + Orthophosphate <=> Uracil + alpha-D-Ribose 1-phosphate (R01876, EC 2.4.2.3). Catalysed by uridine phosphorylase: M6_Spy1599.
  CMP => Cytidine. CMP + H2O <=> Cytidine + Orthophosphate (R00511, EC 3.1.3.5). Catalysed by 5'-nucleotidase: M6_Spy0695.
  Cytidine => CMP. ATP + Cytidine <=> ADP + CMP (R00513, EC 2.7.1.48). Catalysed by uridine kinase: M6_Spy1090.
  CMP <=> CDP. ATP + CMP <=> ADP + CDP (R00512, EC 2.7.4.25). Catalysed by CMP/dCMP kinase: M6_Spy0635.
  Cytidine => CMP. GTP + Cytidine <=> GDP + CMP (R00517, EC 2.7.1.48). Catalysed by uridine kinase: M6_Spy1090.
  Cytidine => Uridine. Cytidine + H2O <=> Uridine + Ammonia (R01878, EC 3.5.4.5). Catalysed by cytidine deaminase: M6_Spy0932.
  dCMP => dUMP. dCMP + H2O <=> dUMP + Ammonia (R01663, EC 3.5.4.12). Catalysed by dCMP deaminase: M6_Spy1537.
  dUMP => dUDP. ATP + dUMP <=> ADP + dUDP (R02098, EC 2.7.4.9). Catalysed by dTMP kinase: M6_Spy0356.
  dUMP => Deoxyuridine. dUMP + H2O <=> Deoxyuridine + Orthophosphate (R02102, EC 3.1.3.5). Catalysed by 5'-nucleotidase: M6_Spy0695.
  Deoxyuridine => dUMP. ATP + Deoxyuridine <=> ADP + dUMP (R02099, EC 2.7.1.21). Catalysed by thymidine kinase: M6_Spy0858.
  dCMP => Deoxycytidine. dCMP + H2O <=> Deoxycytidine + Orthophosphate (R01664, EC 3.1.3.5). Catalysed by 5'-nucleotidase: M6_Spy0695.
  dCMP <=> dCDP. ATP + dCMP <=> ADP + dCDP (R01665, EC 2.7.4.25). Catalysed by CMP/dCMP kinase: M6_Spy0635.
  Deoxycytidine => Deoxyuridine. Deoxycytidine + H2O <=> Deoxyuridine + Ammonia (R02485, EC 3.5.4.5). Catalysed by cytidine deaminase: M6_Spy0932.
  dTMP => Thymidine. dTMP + H2O <=> Thymidine + Orthophosphate (R01569, EC 3.1.3.5). Catalysed by 5'-nucleotidase: M6_Spy0695.
  Thymidine => dTMP. ATP + Thymidine <=> ADP + dTMP (R01567, EC 2.7.1.21). Catalysed by thymidine kinase: M6_Spy0858.
  Adenosine <=> Adenine. Adenosine + Orthophosphate <=> Adenine + alpha-D-Ribose 1-phosphate (R01561, EC 2.4.2.1). Catalysed by purine-nucleoside phosphorylase: M6_Spy0715; purine-nucleoside phosphorylase: M6_Spy0716.
  Xanthine => Xanthosine 5'-phosphate. Xanthosine 5'-phosphate + Diphosphate <=> Xanthine + 5-Phospho-alpha-D-ribose 1-diphosphate (R02142, EC 2.4.2.22, 2.4.2.8). Catalysed by hypoxanthine phosphoribosyltransferase: M6_Spy0012; xanthine phosphoribosyltransferase: M6_Spy0854.
  Xanthosine 5'-phosphate => Xanthosine. Xanthosine 5'-phosphate + H2O <=> Xanthosine + Orthophosphate (R02719, EC 3.1.3.5). Catalysed by 5'-nucleotidase: M6_Spy0695.
  Xanthosine <=> Xanthine. Xanthosine + Orthophosphate <=> Xanthine + alpha-D-Ribose 1-phosphate (R02297, EC 2.4.2.1). Catalysed by purine-nucleoside phosphorylase: M6_Spy0715; purine-nucleoside phosphorylase: M6_Spy0716.
  ATP => dATP. ATP + Formate <=> dATP + CO2 + H2O (R11634, EC 1.1.98.6). Catalysed by ribonucleoside-triphosphate reductase (formate): M6_Spy1792.
  GTP => dGTP. GTP + Formate <=> dGTP + CO2 + H2O (R11633, EC 1.1.98.6). Catalysed by ribonucleoside-triphosphate reductase (formate): M6_Spy1792.
  UTP => dUTP. UTP + Formate <=> dUTP + CO2 + H2O (R11635, EC 1.1.98.6). Catalysed by ribonucleoside-triphosphate reductase (formate): M6_Spy1792.
  CTP => dCTP. CTP + Formate <=> dCTP + CO2 + H2O (R11636, EC 1.1.98.6). Catalysed by ribonucleoside-triphosphate reductase (formate): M6_Spy1792.
  XTP => Xanthosine 5'-phosphate. XTP + H2O <=> Xanthosine 5'-phosphate + Diphosphate (R02720, EC 3.6.1.66). Catalysed by XTP/dITP diphosphohydrolase: M6_Spy0330.
  dITP => 2'-Deoxyinosine 5'-phosphate. dITP + H2O <=> 2'-Deoxyinosine 5'-phosphate + Diphosphate (R03531, EC 3.6.1.66). Catalysed by XTP/dITP diphosphohydrolase: M6_Spy0330.
  2'-Deoxyinosine 5'-phosphate => Deoxyinosine. 2'-Deoxyinosine 5'-phosphate + H2O <=> Deoxyinosine + Orthophosphate (R12958, EC 3.1.3.5). Catalysed by 5'-nucleotidase: M6_Spy0695.
  Deoxyinosine <=> Hypoxanthine. Deoxyinosine + Orthophosphate <=> Hypoxanthine + 2-Deoxy-D-ribose 1-phosphate (R02748, EC 2.4.2.1). Catalysed by purine-nucleoside phosphorylase: M6_Spy0715; purine-nucleoside phosphorylase: M6_Spy0716.
  dAMP <=> dADP. ATP + dAMP <=> ADP + dADP (R01547, EC 2.7.4.3). Catalysed by adenylate kinase: M6_Spy0114.
  dAMP => Deoxyadenosine. dAMP + H2O <=> Deoxyadenosine + Orthophosphate (R02088, EC 3.1.3.5). Catalysed by 5'-nucleotidase: M6_Spy0695.
  Deoxyadenosine <=> Adenine. Deoxyadenosine + Orthophosphate <=> Adenine + 2-Deoxy-D-ribose 1-phosphate (R02557, EC 2.4.2.1). Catalysed by purine-nucleoside phosphorylase: M6_Spy0715; purine-nucleoside phosphorylase: M6_Spy0716.
